modelKMX_Inulinase (edkerk/pcSecYeastSpecies): Transport (part 102 of 111)
Organism: an organism or community that the file does not name
21474 reactions and 269 genes.
The model file names no subsystems; reactions are grouped by the subsystem or pathway that their identifiers have in BiGG, VMH, KEGG or MetaCyc, so a group may be only a fragment of its pathway.

18974. antiport: D-ornithine vs H+ [e]<=>[c] (r_1437_1_rvs)
   H+ [extracellular] + D-ornithine [cytoplasm] -> H+ [cytoplasm] + D-ornithine [extracellular]
   Genes: KLMA_70354

18975. symport: D-ornithine, H+ [e]=>[c] (r_1340_10)
   H+ [extracellular] + D-ornithine [extracellular] -> H+ [cytoplasm] + D-ornithine [cytoplasm]
   Genes: KLMA_30073

18976. antiport: D-ornithine vs H+ [e]<=>[c] (r_1437_2_rvs)
   H+ [extracellular] + D-ornithine [cytoplasm] -> H+ [cytoplasm] + D-ornithine [extracellular]
   Genes: KLMA_60531

18977. symport: D-ornithine, H+ [e]=>[c] (r_1340_11)
   H+ [extracellular] + D-ornithine [extracellular] -> H+ [cytoplasm] + D-ornithine [cytoplasm]
   Genes: KLMA_30017

18978. antiport: D-ornithine vs H+ [e]<=>[c] (r_1437_3_rvs)
   H+ [extracellular] + D-ornithine [cytoplasm] -> H+ [cytoplasm] + D-ornithine [extracellular]
   Genes: KLMA_60041

18979. symport: D-ornithine, H+ [e]=>[c] (r_1340_12)
   H+ [extracellular] + D-ornithine [extracellular] -> H+ [cytoplasm] + D-ornithine [cytoplasm]
   Genes: KLMA_60221

18980. antiport: D-ornithine vs H+ [e]<=>[c] (r_1437_4_rvs)
   H+ [extracellular] + D-ornithine [cytoplasm] -> H+ [cytoplasm] + D-ornithine [extracellular]
   Genes: KLMA_30093

18981. symport: D-ornithine, H+ [e]=>[c] (r_1340_13)
   H+ [extracellular] + D-ornithine [extracellular] -> H+ [cytoplasm] + D-ornithine [cytoplasm]
   Genes: KLMA_50232

18982. antiport: D-ornithine vs H+ [e]<=>[c] (r_1437_5_rvs)
   H+ [extracellular] + D-ornithine [cytoplasm] -> H+ [cytoplasm] + D-ornithine [extracellular]
   Genes: KLMA_20795

18983. symport: D-ornithine, H+ [e]=>[c] (r_1340_14)
   H+ [extracellular] + D-ornithine [extracellular] -> H+ [cytoplasm] + D-ornithine [cytoplasm]
   Genes: KLMA_30352

18984. antiport: D-ornithine vs H+ [e]<=>[c] (r_1437_6_rvs)
   H+ [extracellular] + D-ornithine [cytoplasm] -> H+ [cytoplasm] + D-ornithine [extracellular]
   Genes: KLMA_20485

18985. symport: D-ornithine, H+ [e]=>[c] (r_1340_15)
   H+ [extracellular] + D-ornithine [extracellular] -> H+ [cytoplasm] + D-ornithine [cytoplasm]
   Genes: KLMA_50507

18986. antiport: D-ornithine vs H+ [e]<=>[c] (r_1437_7_rvs)
   H+ [extracellular] + D-ornithine [cytoplasm] -> H+ [cytoplasm] + D-ornithine [extracellular]
   Genes: KLMA_20592

18987. symport: D-ornithine, H+ [e]=>[c] (r_1340_16)
   H+ [extracellular] + D-ornithine [extracellular] -> H+ [cytoplasm] + D-ornithine [cytoplasm]
   Genes: KLMA_10532

18988. antiport: D-ornithine vs H+ [e]<=>[c] (r_1437_8_rvs)
   H+ [extracellular] + D-ornithine [cytoplasm] -> H+ [cytoplasm] + D-ornithine [extracellular]
   Genes: KLMA_50433

18989. symport: D-ornithine, H+ [e]=>[c] (r_1340_2)
   H+ [extracellular] + D-ornithine [extracellular] -> H+ [cytoplasm] + D-ornithine [cytoplasm]
   Genes: KLMA_70214

18990. antiport: D-ornithine vs H+ [e]<=>[c] (r_1437_9_rvs)
   H+ [extracellular] + D-ornithine [cytoplasm] -> H+ [cytoplasm] + D-ornithine [extracellular]
   Genes: KLMA_80068

18991. symport: D-ornithine, H+ [e]=>[c] (r_1340_3)
   H+ [extracellular] + D-ornithine [extracellular] -> H+ [cytoplasm] + D-ornithine [cytoplasm]
   Genes: KLMA_40123

18992. symport: D-ornithine, H+ [e]=>[c] (r_1340_4)
   H+ [extracellular] + D-ornithine [extracellular] -> H+ [cytoplasm] + D-ornithine [cytoplasm]
   Genes: KLMA_10106

18993. symport: D-ornithine, H+ [e]=>[c] (r_1340_5)
   H+ [extracellular] + D-ornithine [extracellular] -> H+ [cytoplasm] + D-ornithine [cytoplasm]
   Genes: KLMA_60074

18994. symport: D-ornithine, H+ [e]=>[c] (r_1340_6)
   H+ [extracellular] + D-ornithine [extracellular] -> H+ [cytoplasm] + D-ornithine [cytoplasm]
   Genes: KLMA_10394

18995. symport: D-ornithine, H+ [e]=>[c] (r_1340_7)
   H+ [extracellular] + D-ornithine [extracellular] -> H+ [cytoplasm] + D-ornithine [cytoplasm]
   Genes: KLMA_10071

18996. symport: D-ornithine, H+ [e]=>[c] (r_1340_8)
   H+ [extracellular] + D-ornithine [extracellular] -> H+ [cytoplasm] + D-ornithine [cytoplasm]
   Genes: KLMA_80054

18997. symport: D-ornithine, H+ [e]=>[c] (r_1340_9)
   H+ [extracellular] + D-ornithine [extracellular] -> H+ [cytoplasm] + D-ornithine [cytoplasm]
   Genes: KLMA_10107

18998. antiport: D-ornithine vs H+ [e]<=>[c] (r_1437_1_fwd)
   H+ [cytoplasm] + D-ornithine [extracellular] -> H+ [extracellular] + D-ornithine [cytoplasm]
   Genes: KLMA_70354

18999. antiport: D-ornithine vs H+ [e]<=>[c] (r_1437_2_fwd)
   H+ [cytoplasm] + D-ornithine [extracellular] -> H+ [extracellular] + D-ornithine [cytoplasm]
   Genes: KLMA_60531

19000. antiport: D-ornithine vs H+ [e]<=>[c] (r_1437_3_fwd)
   H+ [cytoplasm] + D-ornithine [extracellular] -> H+ [extracellular] + D-ornithine [cytoplasm]
   Genes: KLMA_60041

19001. antiport: D-ornithine vs H+ [e]<=>[c] (r_1437_4_fwd)
   H+ [cytoplasm] + D-ornithine [extracellular] -> H+ [extracellular] + D-ornithine [cytoplasm]
   Genes: KLMA_30093

19002. antiport: D-ornithine vs H+ [e]<=>[c] (r_1437_5_fwd)
   H+ [cytoplasm] + D-ornithine [extracellular] -> H+ [extracellular] + D-ornithine [cytoplasm]
   Genes: KLMA_20795

19003. antiport: D-ornithine vs H+ [e]<=>[c] (r_1437_6_fwd)
   H+ [cytoplasm] + D-ornithine [extracellular] -> H+ [extracellular] + D-ornithine [cytoplasm]
   Genes: KLMA_20485

19004. antiport: D-ornithine vs H+ [e]<=>[c] (r_1437_7_fwd)
   H+ [cytoplasm] + D-ornithine [extracellular] -> H+ [extracellular] + D-ornithine [cytoplasm]
   Genes: KLMA_20592

19005. antiport: D-ornithine vs H+ [e]<=>[c] (r_1437_8_fwd)
   H+ [cytoplasm] + D-ornithine [extracellular] -> H+ [extracellular] + D-ornithine [cytoplasm]
   Genes: KLMA_50433

19006. antiport: D-ornithine vs H+ [e]<=>[c] (r_1437_9_fwd)
   H+ [cytoplasm] + D-ornithine [extracellular] -> H+ [extracellular] + D-ornithine [cytoplasm]
   Genes: KLMA_80068

19007. symport: D-proline, H+ [e]<=>[c] (r_1341_1_fwd)
   H+ [extracellular] + D-proline [extracellular] -> H+ [cytoplasm] + D-proline [cytoplasm]
   Genes: KLMA_20258

19008. symport: D-proline, H+ [e]<=>[c] (r_1341_1_rvs)
   H+ [cytoplasm] + D-proline [cytoplasm] -> H+ [extracellular] + D-proline [extracellular]
   Genes: KLMA_20258

19009. symport: D-proline, H+ [e]<=>[c] (r_1341_2_fwd)
   H+ [extracellular] + D-proline [extracellular] -> H+ [cytoplasm] + D-proline [cytoplasm]
   Genes: KLMA_60073

19010. symport: D-proline, H+ [e]<=>[c] (r_1341_2_rvs)
   H+ [cytoplasm] + D-proline [cytoplasm] -> H+ [extracellular] + D-proline [extracellular]
   Genes: KLMA_60073

19011. symport: D-proline, H+ [e]=>[c] (r_1342_1)
   H+ [extracellular] + D-proline [extracellular] -> H+ [cytoplasm] + D-proline [cytoplasm]
   Genes: KLMA_50040

19012. symport: D-proline, H+ [e]=>[c] (r_1342_10)
   H+ [extracellular] + D-proline [extracellular] -> H+ [cytoplasm] + D-proline [cytoplasm]
   Genes: KLMA_20833

19013. symport: D-proline, H+ [e]=>[c] (r_1342_11)
   H+ [extracellular] + D-proline [extracellular] -> H+ [cytoplasm] + D-proline [cytoplasm]
   Genes: KLMA_50637

19014. symport: D-proline, H+ [e]=>[c] (r_1342_12)
   H+ [extracellular] + D-proline [extracellular] -> H+ [cytoplasm] + D-proline [cytoplasm]
   Genes: KLMA_10106

19015. symport: D-proline, H+ [e]=>[c] (r_1342_13)
   H+ [extracellular] + D-proline [extracellular] -> H+ [cytoplasm] + D-proline [cytoplasm]
   Genes: KLMA_60074

19016. symport: D-proline, H+ [e]=>[c] (r_1342_14)
   H+ [extracellular] + D-proline [extracellular] -> H+ [cytoplasm] + D-proline [cytoplasm]
   Genes: KLMA_10394

19017. symport: D-proline, H+ [e]=>[c] (r_1342_15)
   H+ [extracellular] + D-proline [extracellular] -> H+ [cytoplasm] + D-proline [cytoplasm]
   Genes: KLMA_10071

19018. symport: D-proline, H+ [e]=>[c] (r_1342_16)
   H+ [extracellular] + D-proline [extracellular] -> H+ [cytoplasm] + D-proline [cytoplasm]
   Genes: KLMA_80054

19019. symport: D-proline, H+ [e]=>[c] (r_1342_17)
   H+ [extracellular] + D-proline [extracellular] -> H+ [cytoplasm] + D-proline [cytoplasm]
   Genes: KLMA_30509

19020. symport: D-proline, H+ [e]=>[c] (r_1342_18)
   H+ [extracellular] + D-proline [extracellular] -> H+ [cytoplasm] + D-proline [cytoplasm]
   Genes: KLMA_10107

19021. symport: D-proline, H+ [e]=>[c] (r_1342_19)
   H+ [extracellular] + D-proline [extracellular] -> H+ [cytoplasm] + D-proline [cytoplasm]
   Genes: KLMA_30073

19022. symport: D-proline, H+ [e]=>[c] (r_1342_2)
   H+ [extracellular] + D-proline [extracellular] -> H+ [cytoplasm] + D-proline [cytoplasm]
   Genes: KLMA_70214

19023. symport: D-proline, H+ [e]=>[c] (r_1342_20)
   H+ [extracellular] + D-proline [extracellular] -> H+ [cytoplasm] + D-proline [cytoplasm]
   Genes: KLMA_30017

19024. symport: D-proline, H+ [e]=>[c] (r_1342_21)
   H+ [extracellular] + D-proline [extracellular] -> H+ [cytoplasm] + D-proline [cytoplasm]
   Genes: KLMA_60221

19025. symport: D-proline, H+ [e]=>[c] (r_1342_22)
   H+ [extracellular] + D-proline [extracellular] -> H+ [cytoplasm] + D-proline [cytoplasm]
   Genes: KLMA_50232

19026. symport: D-proline, H+ [e]=>[c] (r_1342_23)
   H+ [extracellular] + D-proline [extracellular] -> H+ [cytoplasm] + D-proline [cytoplasm]
   Genes: KLMA_30352

19027. symport: D-proline, H+ [e]=>[c] (r_1342_24)
   H+ [extracellular] + D-proline [extracellular] -> H+ [cytoplasm] + D-proline [cytoplasm]
   Genes: KLMA_50507

19028. symport: D-proline, H+ [e]=>[c] (r_1342_25)
   H+ [extracellular] + D-proline [extracellular] -> H+ [cytoplasm] + D-proline [cytoplasm]
   Genes: KLMA_10532

19029. symport: D-proline, H+ [e]=>[c] (r_1342_26)
   H+ [extracellular] + D-proline [extracellular] -> H+ [cytoplasm] + D-proline [cytoplasm]
   Genes: KLMA_10386

19030. symport: D-proline, H+ [e]=>[c] (r_1342_27)
   H+ [extracellular] + D-proline [extracellular] -> H+ [cytoplasm] + D-proline [cytoplasm]
   Genes: KLMA_70384

19031. symport: D-proline, H+ [e]=>[c] (r_1342_28)
   H+ [extracellular] + D-proline [extracellular] -> H+ [cytoplasm] + D-proline [cytoplasm]
   Genes: KLMA_80006

19032. symport: D-proline, H+ [e]=>[c] (r_1342_29)
   H+ [extracellular] + D-proline [extracellular] -> H+ [cytoplasm] + D-proline [cytoplasm]
   Genes: KLMA_80007

19033. symport: D-proline, H+ [e]=>[c] (r_1342_3)
   H+ [extracellular] + D-proline [extracellular] -> H+ [cytoplasm] + D-proline [cytoplasm]
   Genes: KLMA_10102

19034. symport: D-proline, H+ [e]=>[c] (r_1342_4)
   H+ [extracellular] + D-proline [extracellular] -> H+ [cytoplasm] + D-proline [cytoplasm]
   Genes: KLMA_70424

19035. symport: D-proline, H+ [e]=>[c] (r_1342_5)
   H+ [extracellular] + D-proline [extracellular] -> H+ [cytoplasm] + D-proline [cytoplasm]
   Genes: KLMA_80233

19036. symport: D-proline, H+ [e]=>[c] (r_1342_6)
   H+ [extracellular] + D-proline [extracellular] -> H+ [cytoplasm] + D-proline [cytoplasm]
   Genes: KLMA_70152

19037. symport: D-proline, H+ [e]=>[c] (r_1342_7)
   H+ [extracellular] + D-proline [extracellular] -> H+ [cytoplasm] + D-proline [cytoplasm]
   Genes: KLMA_80122

19038. symport: D-proline, H+ [e]=>[c] (r_1342_8)
   H+ [extracellular] + D-proline [extracellular] -> H+ [cytoplasm] + D-proline [cytoplasm]
   Genes: KLMA_40123

19039. symport: D-proline, H+ [e]=>[c] (r_1342_9)
   H+ [extracellular] + D-proline [extracellular] -> H+ [cytoplasm] + D-proline [cytoplasm]
   Genes: KLMA_10005

19040. symport: D-ribose, H+ [e]<=>[c] (r_1343_10_fwd)
   H+ [extracellular] + D-ribose [extracellular] -> H+ [cytoplasm] + D-ribose [cytoplasm]
   Genes: KLMA_50362

19041. symport: D-ribose, H+ [e]<=>[c] (r_1343_10_rvs)
   H+ [cytoplasm] + D-ribose [cytoplasm] -> H+ [extracellular] + D-ribose [extracellular]
   Genes: KLMA_50362

19042. symport: D-ribose, H+ [e]<=>[c] (r_1343_11_fwd)
   H+ [extracellular] + D-ribose [extracellular] -> H+ [cytoplasm] + D-ribose [cytoplasm]
   Genes: KLMA_20402

19043. symport: D-ribose, H+ [e]<=>[c] (r_1343_11_rvs)
   H+ [cytoplasm] + D-ribose [cytoplasm] -> H+ [extracellular] + D-ribose [extracellular]
   Genes: KLMA_20402

19044. symport: D-ribose, H+ [e]<=>[c] (r_1343_12_fwd)
   H+ [extracellular] + D-ribose [extracellular] -> H+ [cytoplasm] + D-ribose [cytoplasm]
   Genes: KLMA_20580

19045. symport: D-ribose, H+ [e]<=>[c] (r_1343_12_rvs)
   H+ [cytoplasm] + D-ribose [cytoplasm] -> H+ [extracellular] + D-ribose [extracellular]
   Genes: KLMA_20580

19046. symport: D-ribose, H+ [e]<=>[c] (r_1343_13_fwd)
   H+ [extracellular] + D-ribose [extracellular] -> H+ [cytoplasm] + D-ribose [cytoplasm]
   Genes: KLMA_70050

19047. symport: D-ribose, H+ [e]<=>[c] (r_1343_13_rvs)
   H+ [cytoplasm] + D-ribose [cytoplasm] -> H+ [extracellular] + D-ribose [extracellular]
   Genes: KLMA_70050

19048. symport: D-ribose, H+ [e]<=>[c] (r_1343_14_fwd)
   H+ [extracellular] + D-ribose [extracellular] -> H+ [cytoplasm] + D-ribose [cytoplasm]
   Genes: KLMA_20830

19049. symport: D-ribose, H+ [e]<=>[c] (r_1343_14_rvs)
   H+ [cytoplasm] + D-ribose [cytoplasm] -> H+ [extracellular] + D-ribose [extracellular]
   Genes: KLMA_20830

19050. symport: D-ribose, H+ [e]<=>[c] (r_1343_15_fwd)
   H+ [extracellular] + D-ribose [extracellular] -> H+ [cytoplasm] + D-ribose [cytoplasm]
   Genes: KLMA_30010

19051. symport: D-ribose, H+ [e]<=>[c] (r_1343_15_rvs)
   H+ [cytoplasm] + D-ribose [cytoplasm] -> H+ [extracellular] + D-ribose [extracellular]
   Genes: KLMA_30010

19052. symport: D-ribose, H+ [e]<=>[c] (r_1343_16_fwd)
   H+ [extracellular] + D-ribose [extracellular] -> H+ [cytoplasm] + D-ribose [cytoplasm]
   Genes: KLMA_30728

19053. symport: D-ribose, H+ [e]<=>[c] (r_1343_16_rvs)
   H+ [cytoplasm] + D-ribose [cytoplasm] -> H+ [extracellular] + D-ribose [extracellular]
   Genes: KLMA_30728

19054. symport: D-ribose, H+ [e]<=>[c] (r_1343_17_fwd)
   H+ [extracellular] + D-ribose [extracellular] -> H+ [cytoplasm] + D-ribose [cytoplasm]
   Genes: KLMA_80005

19055. symport: D-ribose, H+ [e]<=>[c] (r_1343_17_rvs)
   H+ [cytoplasm] + D-ribose [cytoplasm] -> H+ [extracellular] + D-ribose [extracellular]
   Genes: KLMA_80005

19056. symport: D-ribose, H+ [e]<=>[c] (r_1343_18_fwd)
   H+ [extracellular] + D-ribose [extracellular] -> H+ [cytoplasm] + D-ribose [cytoplasm]
   Genes: KLMA_20638

19057. symport: D-ribose, H+ [e]<=>[c] (r_1343_18_rvs)
   H+ [cytoplasm] + D-ribose [cytoplasm] -> H+ [extracellular] + D-ribose [extracellular]
   Genes: KLMA_20638

19058. symport: D-ribose, H+ [e]<=>[c] (r_1343_19_fwd)
   H+ [extracellular] + D-ribose [extracellular] -> H+ [cytoplasm] + D-ribose [cytoplasm]
   Genes: KLMA_50363

19059. symport: D-ribose, H+ [e]<=>[c] (r_1343_19_rvs)
   H+ [cytoplasm] + D-ribose [cytoplasm] -> H+ [extracellular] + D-ribose [extracellular]
   Genes: KLMA_50363

19060. symport: D-ribose, H+ [e]<=>[c] (r_1343_1_fwd)
   H+ [extracellular] + D-ribose [extracellular] -> H+ [cytoplasm] + D-ribose [cytoplasm]
   Genes: KLMA_10545

19061. symport: D-ribose, H+ [e]<=>[c] (r_1343_1_rvs)
   H+ [cytoplasm] + D-ribose [cytoplasm] -> H+ [extracellular] + D-ribose [extracellular]
   Genes: KLMA_10545

19062. symport: D-ribose, H+ [e]<=>[c] (r_1343_20_fwd)
   H+ [extracellular] + D-ribose [extracellular] -> H+ [cytoplasm] + D-ribose [cytoplasm]
   Genes: KLMA_50364

19063. symport: D-ribose, H+ [e]<=>[c] (r_1343_20_rvs)
   H+ [cytoplasm] + D-ribose [cytoplasm] -> H+ [extracellular] + D-ribose [extracellular]
   Genes: KLMA_50364

19064. symport: D-ribose, H+ [e]<=>[c] (r_1343_21_fwd)
   H+ [extracellular] + D-ribose [extracellular] -> H+ [cytoplasm] + D-ribose [cytoplasm]
   Genes: KLMA_60507

19065. symport: D-ribose, H+ [e]<=>[c] (r_1343_21_rvs)
   H+ [cytoplasm] + D-ribose [cytoplasm] -> H+ [extracellular] + D-ribose [extracellular]
   Genes: KLMA_60507

19066. symport: D-ribose, H+ [e]<=>[c] (r_1343_22_fwd)
   H+ [extracellular] + D-ribose [extracellular] -> H+ [cytoplasm] + D-ribose [cytoplasm]
   Genes: KLMA_30607

19067. symport: D-ribose, H+ [e]<=>[c] (r_1343_22_rvs)
   H+ [cytoplasm] + D-ribose [cytoplasm] -> H+ [extracellular] + D-ribose [extracellular]
   Genes: KLMA_30607

19068. symport: D-ribose, H+ [e]<=>[c] (r_1343_23_fwd)
   H+ [extracellular] + D-ribose [extracellular] -> H+ [cytoplasm] + D-ribose [cytoplasm]
   Genes: KLMA_60180

19069. symport: D-ribose, H+ [e]<=>[c] (r_1343_23_rvs)
   H+ [cytoplasm] + D-ribose [cytoplasm] -> H+ [extracellular] + D-ribose [extracellular]
   Genes: KLMA_60180

19070. symport: D-ribose, H+ [e]<=>[c] (r_1343_24_fwd)
   H+ [extracellular] + D-ribose [extracellular] -> H+ [cytoplasm] + D-ribose [cytoplasm]
   Genes: KLMA_70145

19071. symport: D-ribose, H+ [e]<=>[c] (r_1343_24_rvs)
   H+ [cytoplasm] + D-ribose [cytoplasm] -> H+ [extracellular] + D-ribose [extracellular]
   Genes: KLMA_70145

19072. symport: D-ribose, H+ [e]<=>[c] (r_1343_25_fwd)
   H+ [extracellular] + D-ribose [extracellular] -> H+ [cytoplasm] + D-ribose [cytoplasm]
   Genes: KLMA_80101

19073. symport: D-ribose, H+ [e]<=>[c] (r_1343_25_rvs)
   H+ [cytoplasm] + D-ribose [cytoplasm] -> H+ [extracellular] + D-ribose [extracellular]
   Genes: KLMA_80101

19074. symport: D-ribose, H+ [e]<=>[c] (r_1343_2_fwd)
   H+ [extracellular] + D-ribose [extracellular] -> H+ [cytoplasm] + D-ribose [cytoplasm]
   Genes: KLMA_10546

19075. symport: D-ribose, H+ [e]<=>[c] (r_1343_2_rvs)
   H+ [cytoplasm] + D-ribose [cytoplasm] -> H+ [extracellular] + D-ribose [extracellular]
   Genes: KLMA_10546

19076. symport: D-ribose, H+ [e]<=>[c] (r_1343_3_fwd)
   H+ [extracellular] + D-ribose [extracellular] -> H+ [cytoplasm] + D-ribose [cytoplasm]
   Genes: KLMA_10547

19077. symport: D-ribose, H+ [e]<=>[c] (r_1343_3_rvs)
   H+ [cytoplasm] + D-ribose [cytoplasm] -> H+ [extracellular] + D-ribose [extracellular]
   Genes: KLMA_10547

19078. symport: D-ribose, H+ [e]<=>[c] (r_1343_4_fwd)
   H+ [extracellular] + D-ribose [extracellular] -> H+ [cytoplasm] + D-ribose [cytoplasm]
   Genes: KLMA_50032

19079. symport: D-ribose, H+ [e]<=>[c] (r_1343_4_rvs)
   H+ [cytoplasm] + D-ribose [cytoplasm] -> H+ [extracellular] + D-ribose [extracellular]
   Genes: KLMA_50032

19080. symport: D-ribose, H+ [e]<=>[c] (r_1343_5_fwd)
   H+ [extracellular] + D-ribose [extracellular] -> H+ [cytoplasm] + D-ribose [cytoplasm]
   Genes: KLMA_80389

19081. symport: D-ribose, H+ [e]<=>[c] (r_1343_5_rvs)
   H+ [cytoplasm] + D-ribose [cytoplasm] -> H+ [extracellular] + D-ribose [extracellular]
   Genes: KLMA_80389

19082. symport: D-ribose, H+ [e]<=>[c] (r_1343_6_fwd)
   H+ [extracellular] + D-ribose [extracellular] -> H+ [cytoplasm] + D-ribose [cytoplasm]
   Genes: KLMA_70003

19083. symport: D-ribose, H+ [e]<=>[c] (r_1343_6_rvs)
   H+ [cytoplasm] + D-ribose [cytoplasm] -> H+ [extracellular] + D-ribose [extracellular]
   Genes: KLMA_70003

19084. symport: D-ribose, H+ [e]<=>[c] (r_1343_7_fwd)
   H+ [extracellular] + D-ribose [extracellular] -> H+ [cytoplasm] + D-ribose [cytoplasm]
   Genes: KLMA_80273

19085. symport: D-ribose, H+ [e]<=>[c] (r_1343_7_rvs)
   H+ [cytoplasm] + D-ribose [cytoplasm] -> H+ [extracellular] + D-ribose [extracellular]
   Genes: KLMA_80273

19086. symport: D-ribose, H+ [e]<=>[c] (r_1343_8_fwd)
   H+ [extracellular] + D-ribose [extracellular] -> H+ [cytoplasm] + D-ribose [cytoplasm]
   Genes: KLMA_50360

19087. symport: D-ribose, H+ [e]<=>[c] (r_1343_8_rvs)
   H+ [cytoplasm] + D-ribose [cytoplasm] -> H+ [extracellular] + D-ribose [extracellular]
   Genes: KLMA_50360

19088. symport: D-ribose, H+ [e]<=>[c] (r_1343_9_fwd)
   H+ [extracellular] + D-ribose [extracellular] -> H+ [cytoplasm] + D-ribose [cytoplasm]
   Genes: KLMA_50361

19089. symport: D-ribose, H+ [e]<=>[c] (r_1343_9_rvs)
   H+ [cytoplasm] + D-ribose [cytoplasm] -> H+ [extracellular] + D-ribose [extracellular]
   Genes: KLMA_50361

19090. symport: D-xylose, H+ [e]<=>[c] (r_1344_10_fwd)
   H+ [extracellular] + D-xylose [extracellular] -> H+ [cytoplasm] + D-xylose [cytoplasm]
   Genes: KLMA_50362

19091. symport: D-xylose, H+ [e]<=>[c] (r_1344_10_rvs)
   H+ [cytoplasm] + D-xylose [cytoplasm] -> H+ [extracellular] + D-xylose [extracellular]
   Genes: KLMA_50362

19092. symport: D-xylose, H+ [e]<=>[c] (r_1344_11_fwd)
   H+ [extracellular] + D-xylose [extracellular] -> H+ [cytoplasm] + D-xylose [cytoplasm]
   Genes: KLMA_20402

19093. symport: D-xylose, H+ [e]<=>[c] (r_1344_11_rvs)
   H+ [cytoplasm] + D-xylose [cytoplasm] -> H+ [extracellular] + D-xylose [extracellular]
   Genes: KLMA_20402

19094. symport: D-xylose, H+ [e]<=>[c] (r_1344_12_fwd)
   H+ [extracellular] + D-xylose [extracellular] -> H+ [cytoplasm] + D-xylose [cytoplasm]
   Genes: KLMA_20580

19095. symport: D-xylose, H+ [e]<=>[c] (r_1344_12_rvs)
   H+ [cytoplasm] + D-xylose [cytoplasm] -> H+ [extracellular] + D-xylose [extracellular]
   Genes: KLMA_20580

19096. symport: D-xylose, H+ [e]<=>[c] (r_1344_13_fwd)
   H+ [extracellular] + D-xylose [extracellular] -> H+ [cytoplasm] + D-xylose [cytoplasm]
   Genes: KLMA_70050

19097. symport: D-xylose, H+ [e]<=>[c] (r_1344_13_rvs)
   H+ [cytoplasm] + D-xylose [cytoplasm] -> H+ [extracellular] + D-xylose [extracellular]
   Genes: KLMA_70050

19098. symport: D-xylose, H+ [e]<=>[c] (r_1344_14_fwd)
   H+ [extracellular] + D-xylose [extracellular] -> H+ [cytoplasm] + D-xylose [cytoplasm]
   Genes: KLMA_20830

19099. symport: D-xylose, H+ [e]<=>[c] (r_1344_14_rvs)
   H+ [cytoplasm] + D-xylose [cytoplasm] -> H+ [extracellular] + D-xylose [extracellular]
   Genes: KLMA_20830

19100. symport: D-xylose, H+ [e]<=>[c] (r_1344_15_fwd)
   H+ [extracellular] + D-xylose [extracellular] -> H+ [cytoplasm] + D-xylose [cytoplasm]
   Genes: KLMA_30010

19101. symport: D-xylose, H+ [e]<=>[c] (r_1344_15_rvs)
   H+ [cytoplasm] + D-xylose [cytoplasm] -> H+ [extracellular] + D-xylose [extracellular]
   Genes: KLMA_30010

19102. symport: D-xylose, H+ [e]<=>[c] (r_1344_16_fwd)
   H+ [extracellular] + D-xylose [extracellular] -> H+ [cytoplasm] + D-xylose [cytoplasm]
   Genes: KLMA_30728

19103. symport: D-xylose, H+ [e]<=>[c] (r_1344_16_rvs)
   H+ [cytoplasm] + D-xylose [cytoplasm] -> H+ [extracellular] + D-xylose [extracellular]
   Genes: KLMA_30728

19104. symport: D-xylose, H+ [e]<=>[c] (r_1344_17_fwd)
   H+ [extracellular] + D-xylose [extracellular] -> H+ [cytoplasm] + D-xylose [cytoplasm]
   Genes: KLMA_80005

19105. symport: D-xylose, H+ [e]<=>[c] (r_1344_17_rvs)
   H+ [cytoplasm] + D-xylose [cytoplasm] -> H+ [extracellular] + D-xylose [extracellular]
   Genes: KLMA_80005

19106. symport: D-xylose, H+ [e]<=>[c] (r_1344_18_fwd)
   H+ [extracellular] + D-xylose [extracellular] -> H+ [cytoplasm] + D-xylose [cytoplasm]
   Genes: KLMA_20638

19107. symport: D-xylose, H+ [e]<=>[c] (r_1344_18_rvs)
   H+ [cytoplasm] + D-xylose [cytoplasm] -> H+ [extracellular] + D-xylose [extracellular]
   Genes: KLMA_20638

19108. symport: D-xylose, H+ [e]<=>[c] (r_1344_19_fwd)
   H+ [extracellular] + D-xylose [extracellular] -> H+ [cytoplasm] + D-xylose [cytoplasm]
   Genes: KLMA_50363

19109. symport: D-xylose, H+ [e]<=>[c] (r_1344_19_rvs)
   H+ [cytoplasm] + D-xylose [cytoplasm] -> H+ [extracellular] + D-xylose [extracellular]
   Genes: KLMA_50363

19110. symport: D-xylose, H+ [e]<=>[c] (r_1344_1_fwd)
   H+ [extracellular] + D-xylose [extracellular] -> H+ [cytoplasm] + D-xylose [cytoplasm]
   Genes: KLMA_10545

19111. symport: D-xylose, H+ [e]<=>[c] (r_1344_1_rvs)
   H+ [cytoplasm] + D-xylose [cytoplasm] -> H+ [extracellular] + D-xylose [extracellular]
   Genes: KLMA_10545

19112. symport: D-xylose, H+ [e]<=>[c] (r_1344_20_fwd)
   H+ [extracellular] + D-xylose [extracellular] -> H+ [cytoplasm] + D-xylose [cytoplasm]
   Genes: KLMA_50364

19113. symport: D-xylose, H+ [e]<=>[c] (r_1344_20_rvs)
   H+ [cytoplasm] + D-xylose [cytoplasm] -> H+ [extracellular] + D-xylose [extracellular]
   Genes: KLMA_50364

19114. symport: D-xylose, H+ [e]<=>[c] (r_1344_21_fwd)
   H+ [extracellular] + D-xylose [extracellular] -> H+ [cytoplasm] + D-xylose [cytoplasm]
   Genes: KLMA_60507

19115. symport: D-xylose, H+ [e]<=>[c] (r_1344_21_rvs)
   H+ [cytoplasm] + D-xylose [cytoplasm] -> H+ [extracellular] + D-xylose [extracellular]
   Genes: KLMA_60507

19116. symport: D-xylose, H+ [e]<=>[c] (r_1344_22_fwd)
   H+ [extracellular] + D-xylose [extracellular] -> H+ [cytoplasm] + D-xylose [cytoplasm]
   Genes: KLMA_30607

19117. symport: D-xylose, H+ [e]<=>[c] (r_1344_22_rvs)
   H+ [cytoplasm] + D-xylose [cytoplasm] -> H+ [extracellular] + D-xylose [extracellular]
   Genes: KLMA_30607

19118. symport: D-xylose, H+ [e]<=>[c] (r_1344_23_fwd)
   H+ [extracellular] + D-xylose [extracellular] -> H+ [cytoplasm] + D-xylose [cytoplasm]
   Genes: KLMA_60180

19119. symport: D-xylose, H+ [e]<=>[c] (r_1344_23_rvs)
   H+ [cytoplasm] + D-xylose [cytoplasm] -> H+ [extracellular] + D-xylose [extracellular]
   Genes: KLMA_60180

19120. symport: D-xylose, H+ [e]<=>[c] (r_1344_24_fwd)
   H+ [extracellular] + D-xylose [extracellular] -> H+ [cytoplasm] + D-xylose [cytoplasm]
   Genes: KLMA_70145

19121. symport: D-xylose, H+ [e]<=>[c] (r_1344_24_rvs)
   H+ [cytoplasm] + D-xylose [cytoplasm] -> H+ [extracellular] + D-xylose [extracellular]
   Genes: KLMA_70145

19122. symport: D-xylose, H+ [e]<=>[c] (r_1344_25_fwd)
   H+ [extracellular] + D-xylose [extracellular] -> H+ [cytoplasm] + D-xylose [cytoplasm]
   Genes: KLMA_80101

19123. symport: D-xylose, H+ [e]<=>[c] (r_1344_25_rvs)
   H+ [cytoplasm] + D-xylose [cytoplasm] -> H+ [extracellular] + D-xylose [extracellular]
   Genes: KLMA_80101

19124. symport: D-xylose, H+ [e]<=>[c] (r_1344_2_fwd)
   H+ [extracellular] + D-xylose [extracellular] -> H+ [cytoplasm] + D-xylose [cytoplasm]
   Genes: KLMA_10546

19125. symport: D-xylose, H+ [e]<=>[c] (r_1344_2_rvs)
   H+ [cytoplasm] + D-xylose [cytoplasm] -> H+ [extracellular] + D-xylose [extracellular]
   Genes: KLMA_10546

19126. symport: D-xylose, H+ [e]<=>[c] (r_1344_3_fwd)
   H+ [extracellular] + D-xylose [extracellular] -> H+ [cytoplasm] + D-xylose [cytoplasm]
   Genes: KLMA_10547

19127. symport: D-xylose, H+ [e]<=>[c] (r_1344_3_rvs)
   H+ [cytoplasm] + D-xylose [cytoplasm] -> H+ [extracellular] + D-xylose [extracellular]
   Genes: KLMA_10547

19128. symport: D-xylose, H+ [e]<=>[c] (r_1344_4_fwd)
   H+ [extracellular] + D-xylose [extracellular] -> H+ [cytoplasm] + D-xylose [cytoplasm]
   Genes: KLMA_50032

19129. symport: D-xylose, H+ [e]<=>[c] (r_1344_4_rvs)
   H+ [cytoplasm] + D-xylose [cytoplasm] -> H+ [extracellular] + D-xylose [extracellular]
   Genes: KLMA_50032

19130. symport: D-xylose, H+ [e]<=>[c] (r_1344_5_fwd)
   H+ [extracellular] + D-xylose [extracellular] -> H+ [cytoplasm] + D-xylose [cytoplasm]
   Genes: KLMA_80389

19131. symport: D-xylose, H+ [e]<=>[c] (r_1344_5_rvs)
   H+ [cytoplasm] + D-xylose [cytoplasm] -> H+ [extracellular] + D-xylose [extracellular]
   Genes: KLMA_80389

19132. symport: D-xylose, H+ [e]<=>[c] (r_1344_6_fwd)
   H+ [extracellular] + D-xylose [extracellular] -> H+ [cytoplasm] + D-xylose [cytoplasm]
   Genes: KLMA_70003

19133. symport: D-xylose, H+ [e]<=>[c] (r_1344_6_rvs)
   H+ [cytoplasm] + D-xylose [cytoplasm] -> H+ [extracellular] + D-xylose [extracellular]
   Genes: KLMA_70003

19134. symport: D-xylose, H+ [e]<=>[c] (r_1344_7_fwd)
   H+ [extracellular] + D-xylose [extracellular] -> H+ [cytoplasm] + D-xylose [cytoplasm]
   Genes: KLMA_80273

19135. symport: D-xylose, H+ [e]<=>[c] (r_1344_7_rvs)
   H+ [cytoplasm] + D-xylose [cytoplasm] -> H+ [extracellular] + D-xylose [extracellular]
   Genes: KLMA_80273

19136. symport: D-xylose, H+ [e]<=>[c] (r_1344_8_fwd)
   H+ [extracellular] + D-xylose [extracellular] -> H+ [cytoplasm] + D-xylose [cytoplasm]
   Genes: KLMA_50360

19137. symport: D-xylose, H+ [e]<=>[c] (r_1344_8_rvs)
   H+ [cytoplasm] + D-xylose [cytoplasm] -> H+ [extracellular] + D-xylose [extracellular]
   Genes: KLMA_50360

19138. symport: D-xylose, H+ [e]<=>[c] (r_1344_9_fwd)
   H+ [extracellular] + D-xylose [extracellular] -> H+ [cytoplasm] + D-xylose [cytoplasm]
   Genes: KLMA_50361

19139. symport: D-xylose, H+ [e]<=>[c] (r_1344_9_rvs)
   H+ [cytoplasm] + D-xylose [cytoplasm] -> H+ [extracellular] + D-xylose [extracellular]
   Genes: KLMA_50361

19140. diffusion: D-xylose [e]<=>[c] (r_1590_10_fwd)
   D-xylose [extracellular] -> D-xylose [cytoplasm]
   Genes: KLMA_50362

19141. diffusion: D-xylose [e]<=>[c] (r_1590_10_rvs)
   D-xylose [cytoplasm] -> D-xylose [extracellular]
   Genes: KLMA_50362

19142. diffusion: D-xylose [e]<=>[c] (r_1590_11_fwd)
   D-xylose [extracellular] -> D-xylose [cytoplasm]
   Genes: KLMA_20402

19143. diffusion: D-xylose [e]<=>[c] (r_1590_11_rvs)
   D-xylose [cytoplasm] -> D-xylose [extracellular]
   Genes: KLMA_20402

19144. diffusion: D-xylose [e]<=>[c] (r_1590_12_fwd)
   D-xylose [extracellular] -> D-xylose [cytoplasm]
   Genes: KLMA_20580

19145. diffusion: D-xylose [e]<=>[c] (r_1590_12_rvs)
   D-xylose [cytoplasm] -> D-xylose [extracellular]
   Genes: KLMA_20580

19146. diffusion: D-xylose [e]<=>[c] (r_1590_13_fwd)
   D-xylose [extracellular] -> D-xylose [cytoplasm]
   Genes: KLMA_70050

19147. diffusion: D-xylose [e]<=>[c] (r_1590_13_rvs)
   D-xylose [cytoplasm] -> D-xylose [extracellular]
   Genes: KLMA_70050

19148. diffusion: D-xylose [e]<=>[c] (r_1590_14_fwd)
   D-xylose [extracellular] -> D-xylose [cytoplasm]
   Genes: KLMA_20830

19149. diffusion: D-xylose [e]<=>[c] (r_1590_14_rvs)
   D-xylose [cytoplasm] -> D-xylose [extracellular]
   Genes: KLMA_20830

19150. diffusion: D-xylose [e]<=>[c] (r_1590_15_fwd)
   D-xylose [extracellular] -> D-xylose [cytoplasm]
   Genes: KLMA_30010

19151. diffusion: D-xylose [e]<=>[c] (r_1590_15_rvs)
   D-xylose [cytoplasm] -> D-xylose [extracellular]
   Genes: KLMA_30010

19152. diffusion: D-xylose [e]<=>[c] (r_1590_16_fwd)
   D-xylose [extracellular] -> D-xylose [cytoplasm]
   Genes: KLMA_30728

19153. diffusion: D-xylose [e]<=>[c] (r_1590_16_rvs)
   D-xylose [cytoplasm] -> D-xylose [extracellular]
   Genes: KLMA_30728

19154. diffusion: D-xylose [e]<=>[c] (r_1590_17_fwd)
   D-xylose [extracellular] -> D-xylose [cytoplasm]
   Genes: KLMA_80005

19155. diffusion: D-xylose [e]<=>[c] (r_1590_17_rvs)
   D-xylose [cytoplasm] -> D-xylose [extracellular]
   Genes: KLMA_80005

19156. diffusion: D-xylose [e]<=>[c] (r_1590_18_fwd)
   D-xylose [extracellular] -> D-xylose [cytoplasm]
   Genes: KLMA_20638

19157. diffusion: D-xylose [e]<=>[c] (r_1590_18_rvs)
   D-xylose [cytoplasm] -> D-xylose [extracellular]
   Genes: KLMA_20638

19158. diffusion: D-xylose [e]<=>[c] (r_1590_19_fwd)
   D-xylose [extracellular] -> D-xylose [cytoplasm]
   Genes: KLMA_50363

19159. diffusion: D-xylose [e]<=>[c] (r_1590_19_rvs)
   D-xylose [cytoplasm] -> D-xylose [extracellular]
   Genes: KLMA_50363

19160. diffusion: D-xylose [e]<=>[c] (r_1590_1_fwd)
   D-xylose [extracellular] -> D-xylose [cytoplasm]
   Genes: KLMA_10545

19161. diffusion: D-xylose [e]<=>[c] (r_1590_1_rvs)
   D-xylose [cytoplasm] -> D-xylose [extracellular]
   Genes: KLMA_10545

19162. diffusion: D-xylose [e]<=>[c] (r_1590_20_fwd)
   D-xylose [extracellular] -> D-xylose [cytoplasm]
   Genes: KLMA_50364

19163. diffusion: D-xylose [e]<=>[c] (r_1590_20_rvs)
   D-xylose [cytoplasm] -> D-xylose [extracellular]
   Genes: KLMA_50364

19164. diffusion: D-xylose [e]<=>[c] (r_1590_21_fwd)
   D-xylose [extracellular] -> D-xylose [cytoplasm]
   Genes: KLMA_60507

19165. diffusion: D-xylose [e]<=>[c] (r_1590_21_rvs)
   D-xylose [cytoplasm] -> D-xylose [extracellular]
   Genes: KLMA_60507

19166. diffusion: D-xylose [e]<=>[c] (r_1590_22_fwd)
   D-xylose [extracellular] -> D-xylose [cytoplasm]
   Genes: KLMA_30607

19167. diffusion: D-xylose [e]<=>[c] (r_1590_22_rvs)
   D-xylose [cytoplasm] -> D-xylose [extracellular]
   Genes: KLMA_30607

19168. diffusion: D-xylose [e]<=>[c] (r_1590_23_fwd)
   D-xylose [extracellular] -> D-xylose [cytoplasm]
   Genes: KLMA_60180

19169. diffusion: D-xylose [e]<=>[c] (r_1590_23_rvs)
   D-xylose [cytoplasm] -> D-xylose [extracellular]
   Genes: KLMA_60180

19170. diffusion: D-xylose [e]<=>[c] (r_1590_24_fwd)
   D-xylose [extracellular] -> D-xylose [cytoplasm]
   Genes: KLMA_70145

19171. diffusion: D-xylose [e]<=>[c] (r_1590_24_rvs)
   D-xylose [cytoplasm] -> D-xylose [extracellular]
   Genes: KLMA_70145

19172. diffusion: D-xylose [e]<=>[c] (r_1590_25_fwd)
   D-xylose [extracellular] -> D-xylose [cytoplasm]
   Genes: KLMA_80101

19173. diffusion: D-xylose [e]<=>[c] (r_1590_25_rvs)
   D-xylose [cytoplasm] -> D-xylose [extracellular]
   Genes: KLMA_80101

19174. diffusion: D-xylose [e]<=>[c] (r_1590_2_fwd)
   D-xylose [extracellular] -> D-xylose [cytoplasm]
   Genes: KLMA_10546

19175. diffusion: D-xylose [e]<=>[c] (r_1590_2_rvs)
   D-xylose [cytoplasm] -> D-xylose [extracellular]
   Genes: KLMA_10546

19176. diffusion: D-xylose [e]<=>[c] (r_1590_3_fwd)
   D-xylose [extracellular] -> D-xylose [cytoplasm]
   Genes: KLMA_10547

19177. diffusion: D-xylose [e]<=>[c] (r_1590_3_rvs)
   D-xylose [cytoplasm] -> D-xylose [extracellular]
   Genes: KLMA_10547

19178. diffusion: D-xylose [e]<=>[c] (r_1590_4_fwd)
   D-xylose [extracellular] -> D-xylose [cytoplasm]
   Genes: KLMA_50032

19179. diffusion: D-xylose [e]<=>[c] (r_1590_4_rvs)
   D-xylose [cytoplasm] -> D-xylose [extracellular]
   Genes: KLMA_50032

19180. diffusion: D-xylose [e]<=>[c] (r_1590_5_fwd)
   D-xylose [extracellular] -> D-xylose [cytoplasm]
   Genes: KLMA_80389

19181. diffusion: D-xylose [e]<=>[c] (r_1590_5_rvs)
   D-xylose [cytoplasm] -> D-xylose [extracellular]
   Genes: KLMA_80389

19182. diffusion: D-xylose [e]<=>[c] (r_1590_6_fwd)
   D-xylose [extracellular] -> D-xylose [cytoplasm]
   Genes: KLMA_70003

19183. diffusion: D-xylose [e]<=>[c] (r_1590_6_rvs)
   D-xylose [cytoplasm] -> D-xylose [extracellular]
   Genes: KLMA_70003

19184. diffusion: D-xylose [e]<=>[c] (r_1590_7_fwd)
   D-xylose [extracellular] -> D-xylose [cytoplasm]
   Genes: KLMA_80273

19185. diffusion: D-xylose [e]<=>[c] (r_1590_7_rvs)
   D-xylose [cytoplasm] -> D-xylose [extracellular]
   Genes: KLMA_80273

19186. diffusion: D-xylose [e]<=>[c] (r_1590_8_fwd)
   D-xylose [extracellular] -> D-xylose [cytoplasm]
   Genes: KLMA_50360

19187. diffusion: D-xylose [e]<=>[c] (r_1590_8_rvs)
   D-xylose [cytoplasm] -> D-xylose [extracellular]
   Genes: KLMA_50360

19188. diffusion: D-xylose [e]<=>[c] (r_1590_9_fwd)
   D-xylose [extracellular] -> D-xylose [cytoplasm]
   Genes: KLMA_50361

19189. diffusion: D-xylose [e]<=>[c] (r_1590_9_rvs)
   D-xylose [cytoplasm] -> D-xylose [extracellular]
   Genes: KLMA_50361

19190. symport: ethanolamine, H+ [e]<=>[c] (r_1346_1_fwd)
   H+ [extracellular] + ethanolamine [extracellular] -> H+ [cytoplasm] + ethanolamine [cytoplasm]
   Genes: KLMA_50040

19191. symport: ethanolamine, H+ [e]<=>[c] (r_1346_1_rvs)
   H+ [cytoplasm] + ethanolamine [cytoplasm] -> H+ [extracellular] + ethanolamine [extracellular]
   Genes: KLMA_50040

19192. symport: ethanolamine, H+ [e]<=>[c] (r_1346_2_fwd)
   H+ [extracellular] + ethanolamine [extracellular] -> H+ [cytoplasm] + ethanolamine [cytoplasm]
   Genes: KLMA_40123

19193. symport: ethanolamine, H+ [e]<=>[c] (r_1346_2_rvs)
   H+ [cytoplasm] + ethanolamine [cytoplasm] -> H+ [extracellular] + ethanolamine [extracellular]
   Genes: KLMA_40123

19194. symport: ethanolamine, H+ [e]<=>[c] (r_1346_3_fwd)
   H+ [extracellular] + ethanolamine [extracellular] -> H+ [cytoplasm] + ethanolamine [cytoplasm]
   Genes: KLMA_10394

19195. symport: ethanolamine, H+ [e]<=>[c] (r_1346_3_rvs)
   H+ [cytoplasm] + ethanolamine [cytoplasm] -> H+ [extracellular] + ethanolamine [extracellular]
   Genes: KLMA_10394

19196. symport: ethanolamine, H+ [e]<=>[c] (r_1346_4_fwd)
   H+ [extracellular] + ethanolamine [extracellular] -> H+ [cytoplasm] + ethanolamine [cytoplasm]
   Genes: KLMA_10071

19197. symport: ethanolamine, H+ [e]<=>[c] (r_1346_4_rvs)
   H+ [cytoplasm] + ethanolamine [cytoplasm] -> H+ [extracellular] + ethanolamine [extracellular]
   Genes: KLMA_10071

19198. symport: ethanolamine, H+ [e]<=>[c] (r_1346_5_fwd)
   H+ [extracellular] + ethanolamine [extracellular] -> H+ [cytoplasm] + ethanolamine [cytoplasm]
   Genes: KLMA_80054

19199. symport: ethanolamine, H+ [e]<=>[c] (r_1346_5_rvs)
   H+ [cytoplasm] + ethanolamine [cytoplasm] -> H+ [extracellular] + ethanolamine [extracellular]
   Genes: KLMA_80054

19200. symport: ethanolamine, H+ [e]<=>[c] (r_1346_6_fwd)
   H+ [extracellular] + ethanolamine [extracellular] -> H+ [cytoplasm] + ethanolamine [cytoplasm]
   Genes: KLMA_50232

19201. symport: ethanolamine, H+ [e]<=>[c] (r_1346_6_rvs)
   H+ [cytoplasm] + ethanolamine [cytoplasm] -> H+ [extracellular] + ethanolamine [extracellular]
   Genes: KLMA_50232

19202. symport: ethanolamine, H+ [e]<=>[c] (r_1346_7_fwd)
   H+ [extracellular] + ethanolamine [extracellular] -> H+ [cytoplasm] + ethanolamine [cytoplasm]
   Genes: KLMA_10532

19203. symport: ethanolamine, H+ [e]<=>[c] (r_1346_7_rvs)
   H+ [cytoplasm] + ethanolamine [cytoplasm] -> H+ [extracellular] + ethanolamine [extracellular]
   Genes: KLMA_10532

19204. symport: glycerol vs H+ [e]=>[c] (r_1349)
   H+ [extracellular] + glycerol [extracellular] -> H+ [cytoplasm] + glycerol [cytoplasm]
   Genes: KLMA_60361

19205. symport: glycerol, H+ [e]<=>[c] (r_1350_10_rvs)
   H+ [cytoplasm] + glycerol [cytoplasm] -> H+ [extracellular] + glycerol [extracellular]
   Genes: KLMA_50362

19206. symport: glycerol, H+ [e]<=>[c] (r_1350_10_fwd)
   H+ [extracellular] + glycerol [extracellular] -> H+ [cytoplasm] + glycerol [cytoplasm]
   Genes: KLMA_50362

19207. symport: glycerol, H+ [e]<=>[c] (r_1350_11_rvs)
   H+ [cytoplasm] + glycerol [cytoplasm] -> H+ [extracellular] + glycerol [extracellular]
   Genes: KLMA_20402

19208. symport: glycerol, H+ [e]<=>[c] (r_1350_11_fwd)
   H+ [extracellular] + glycerol [extracellular] -> H+ [cytoplasm] + glycerol [cytoplasm]
   Genes: KLMA_20402

19209. symport: glycerol, H+ [e]<=>[c] (r_1350_12_rvs)
   H+ [cytoplasm] + glycerol [cytoplasm] -> H+ [extracellular] + glycerol [extracellular]
   Genes: KLMA_20580

19210. symport: glycerol, H+ [e]<=>[c] (r_1350_12_fwd)
   H+ [extracellular] + glycerol [extracellular] -> H+ [cytoplasm] + glycerol [cytoplasm]
   Genes: KLMA_20580

19211. symport: glycerol, H+ [e]<=>[c] (r_1350_13_rvs)
   H+ [cytoplasm] + glycerol [cytoplasm] -> H+ [extracellular] + glycerol [extracellular]
   Genes: KLMA_70050

19212. symport: glycerol, H+ [e]<=>[c] (r_1350_13_fwd)
   H+ [extracellular] + glycerol [extracellular] -> H+ [cytoplasm] + glycerol [cytoplasm]
   Genes: KLMA_70050